De Novo Triacylglycerol Biosynthesis TG(22:0/i-18:0/16:0) (PW163231)

Organism: Bos taurus
Category: Metabolic
Propagated by homology from PW037560

Description
A triglyceride (TG, triacylglycerol, TAG, or triacylglyceride) is an ester derived from glycerol and three fatty acids. Triglycerides are the main constituents of body fat in humans and other animals, as well as vegetable fat. They are also present in the blood to enable the bidirectional transference of adipose fat and blood glucose from the liver, and are a major component of human skin oils. (Wikipedia) De novo biosynthesis of triglycerides is also known as the phosphatidic acid pathway, and it is mainly associated with the liver and adipose tissue. All membrane-localized enzymes are coloured dark green in the image. First, dihydroxyacetone phosphate (or glycerone phosphate) from glycolysis is used by the cytosolic enzyme glycerol-3-phosphate dehydrogenase [NAD(+)] to synthesize sn-glycerol 3-phosphate. Second, the mitochondrial outer membrane enzyme glycerol-3-phosphate acyltransferase esterifies an acyl-group to the sn-1 position of sn-glycerol 3-phosphate to form 1-acyl-sn-glycerol 3-phosphate (lysophosphatidic acid or LPA). The next three steps are localized to the endoplasmic reticulum membrane. The enzyme 1-acyl-sn-glycerol-3-phosphate acyltransferase converts LPA into phosphatidic acid (1,2-diacyl-sn-glycerol 3-phosphate) by esterifying an acyl-group to the sn-2 position of the glycerol backbone. Next, magnesium-dependent phosphatidate phosphatase catalyzes the conversion of phosphatidic acid into diacylglycerol. Last, the enzyme diacylglycerol O-acyltransferase synthesizes triacylglycerol from diacylglycerol and a fatty acyl-CoA.

Proteins
Glycerol-3-phosphate dehydrogenase [NAD(+)], cytoplasmic (GPD1, Q5EA88)

Metabolites
Coenzyme A; DG(22:0/i-18:0/0:0); Dihydroxyacetone phosphate; Docosanoyl-CoA; Glycerol 3-phosphate; Hydrogen Ion; Isooctadecanoyl-CoA; LysoPA(22:0/0:0); NAD; NADH; PA(22:0/i-18:0); Phosphate; TG(22:0/i-18:0/16:0); Water

Reactions among these elements
1. Dihydroxyacetone phosphate + NADH => Glycerol 3-phosphate + NAD; catalysed by Glycerol-3-phosphate dehydrogenase [NAD(+)], cytoplasmic (GPD1)
2. Docosanoyl-CoA + Glycerol 3-phosphate => Coenzyme A + LysoPA(22:0/0:0); catalysed by Glycerol-3-phosphate acyltransferase (GNPAT)
3. LysoPA(22:0/0:0) + Isooctadecanoyl-CoA => Coenzyme A + PA(22:0/i-18:0); catalysed by 1-Acyl-sn-glycerol-3-phosphate acyltransferase (AGPAT1)
4. PA(22:0/i-18:0) + Water => DG(22:0/i-18:0/0:0) + Phosphate; catalysed by Phosphatidate phosphatase